# Biosynthesis of secondary metabolites - Agathobaculum sp. NTUH-O15-33 (part 1 of 2)
KEGG pathway agat01110
Organism: Agathobaculum sp. NTUH-O15-33 (Prokaryotes > Bacteria > Clostridia > Agathobaculum)
Derived from the reference map by orthology, which does not show that the pathway is active here.
Class: Pathway map

[Valine/isoleucine biosynthesis, pyruvate => valine / 2-oxobutanoate => isoleucine (module M00019, complete in this genome)]
1) Pyruvate <=> (S)-2-Acetolactate. (S)-2-Acetolactate + CO2 <=> 2 Pyruvate (R00226, EC 2.2.1.6). Catalysed by acetolactate synthase I/II/III large subunit: ilvB (RWV98_08720); acetolactate synthase I/III small subunit: ilvN (RWV98_08725), ilvN (RWV98_08785).
2) (S)-2-Acetolactate <=> 3-Hydroxy-3-methyl-2-oxobutanoic acid (R05071, EC 1.1.1.86). Catalysed by ketol-acid reductoisomerase: ilvC (RWV98_08730).
3) 3-Hydroxy-3-methyl-2-oxobutanoic acid <=> (R)-2,3-Dihydroxy-3-methylbutanoate. (R)-2,3-Dihydroxy-3-methylbutanoate + NADP+ <=> 3-Hydroxy-3-methyl-2-oxobutanoic acid + NADPH + H+ (R04440, EC 1.1.1.86). Catalysed by ketol-acid reductoisomerase: ilvC.
* Alternative to steps 2-3: (S)-2-Acetolactate => (R)-2,3-Dihydroxy-3-methylbutanoate. (R)-2,3-Dihydroxy-3-methylbutanoate + NADP+ <=> (S)-2-Acetolactate + NADPH + H+ (R04439, EC 1.1.1.86). Catalysed by ketol-acid reductoisomerase: ilvC.
4) (R)-2,3-Dihydroxy-3-methylbutanoate <=> 3-Methyl-2-oxobutanoic acid. (R)-2,3-Dihydroxy-3-methylbutanoate <=> 3-Methyl-2-oxobutanoic acid + H2O (R04441, EC 4.2.1.9). Catalysed by dihydroxy-acid dehydratase: ilvD (RWV98_08740).
5) 3-Methyl-2-oxobutanoic acid <=> L-Valine. L-Valine + 2-Oxoglutarate <=> 3-Methyl-2-oxobutanoic acid + L-Glutamate (R01214, EC 2.6.1.42). Catalysed by branched-chain amino acid aminotransferase: RWV98_08865.
6) New starting compound: 2-Oxobutanoate <=> (S)-2-Aceto-2-hydroxybutanoate. Pyruvate + 2-Oxobutanoate <=> (S)-2-Aceto-2-hydroxybutanoate + CO2 (R08648, EC 2.2.1.6). Catalysed by acetolactate synthase I/II/III large subunit: ilvB; acetolactate synthase I/III small subunit: ilvN.
7) (S)-2-Aceto-2-hydroxybutanoate <=> (R)-3-Hydroxy-3-methyl-2-oxopentanoate (R05069, EC 1.1.1.86). Catalysed by ketol-acid reductoisomerase: ilvC.
8) (R)-3-Hydroxy-3-methyl-2-oxopentanoate <=> (R)-2,3-Dihydroxy-3-methylpentanoate. (R)-2,3-Dihydroxy-3-methylpentanoate + NADP+ <=> (R)-3-Hydroxy-3-methyl-2-oxopentanoate + NADPH + H+ (R05068, EC 1.1.1.86). Catalysed by ketol-acid reductoisomerase: ilvC.
9) (R)-2,3-Dihydroxy-3-methylpentanoate <=> (S)-3-Methyl-2-oxopentanoic acid. (R)-2,3-Dihydroxy-3-methylpentanoate <=> (S)-3-Methyl-2-oxopentanoic acid + H2O (R05070, EC 4.2.1.9). Catalysed by dihydroxy-acid dehydratase: ilvD.
10) (S)-3-Methyl-2-oxopentanoic acid <=> L-Isoleucine. L-Isoleucine + 2-Oxoglutarate <=> (S)-3-Methyl-2-oxopentanoic acid + L-Glutamate (R02199, EC 2.6.1.42). Catalysed by branched-chain amino acid aminotransferase: RWV98_08865.

[Leucine biosynthesis, 2-oxoisovalerate => 2-oxoisocaproate (module M00432, complete in this genome)]
1) 3-Methyl-2-oxobutanoic acid + Acetyl-CoA <=> alpha-Isopropylmalate. alpha-Isopropylmalate + CoA <=> Acetyl-CoA + 3-Methyl-2-oxobutanoic acid + H2O (R01213, EC 2.3.3.13). Catalysed by 2-isopropylmalate synthase: RWV98_09370.
2) alpha-Isopropylmalate <=> (2R,3S)-3-Isopropylmalate. alpha-Isopropylmalate <=> 2-Isopropylmaleate + H2O (R03968, EC 4.2.1.33). Catalysed by 3-isopropylmalate/(R)-2-methylmalate dehydratase large subunit: RWV98_05410, leuC (RWV98_09375); 3-isopropylmalate/(R)-2-methylmalate dehydratase small subunit: RWV98_05415, RWV98_09380. Then: (2R,3S)-3-Isopropylmalate <=> 2-Isopropylmaleate + H2O (R04001, EC 4.2.1.33). Catalysed by 3-isopropylmalate/(R)-2-methylmalate dehydratase large subunit: RWV98_05410, leuC; 3-isopropylmalate/(R)-2-methylmalate dehydratase small subunit: RWV98_05415, RWV98_09380.
3) (2R,3S)-3-Isopropylmalate => 4-Methyl-2-oxopentanoate. (2R,3S)-3-Isopropylmalate + NAD+ <=> (2S)-2-Isopropyl-3-oxosuccinate + NADH + H+ (R04426, EC 1.1.1.85). Catalysed by 3-isopropylmalate dehydrogenase: leuB (RWV98_09385). Then: 4-Methyl-2-oxopentanoate + CO2 <=> (2S)-2-Isopropyl-3-oxosuccinate (R01652). Non-enzymatic.

[dTDP-L-Rha biosynthesis, Glc-1P => dTDP-L-Rha (module M00793, complete in this genome)]
1) D-Glucose 1-phosphate <=> dTDP-glucose. dTTP + D-Glucose 1-phosphate <=> Diphosphate + dTDP-glucose (R02328, EC 2.7.7.24). Catalysed by glucose-1-phosphate thymidylyltransferase: rfbA (RWV98_16205), rfbA (RWV98_16340).
2) dTDP-glucose <=> dTDP-4-oxo-6-deoxy-D-glucose. dTDP-glucose <=> dTDP-4-oxo-6-deoxy-D-glucose + H2O (R06513, EC 4.2.1.46). Catalysed by dTDP-glucose 4,6-dehydratase: rfbB (RWV98_16195).
3) dTDP-4-oxo-6-deoxy-D-glucose <=> dTDP-4-dehydro-beta-L-rhamnose (R06514, EC 5.1.3.13). Catalysed by dTDP-4-dehydrorhamnose 3,5-epimerase: rfbC (RWV98_16200).
4) dTDP-4-dehydro-beta-L-rhamnose <=> dTDP-L-rhamnose. dTDP-L-rhamnose + NADP+ <=> dTDP-4-dehydro-beta-L-rhamnose + NADPH + H+ (R02777, EC 1.1.1.133). Catalysed by dTDP-4-dehydrorhamnose reductase: rfbD (RWV98_18350).

[Cysteine biosynthesis, serine => cysteine (module M00021, complete in this genome)]
1) L-Serine <=> O-Acetyl-L-serine. L-Serine + Acetyl-CoA <=> O-Acetyl-L-serine + CoA (R00586, EC 2.3.1.30). Catalysed by serine O-acetyltransferase: epsC (RWV98_18205).
2) O-Acetyl-L-serine + Hydrogen sulfide <=> L-Cysteine. O-Acetyl-L-serine + Hydrogen sulfide <=> L-Cysteine + Acetate (R00897, EC 2.5.1.47). Catalysed by cysteine synthase: cysK (RWV98_06230), cysK (RWV98_07925).

[Histidine biosynthesis, PRPP => histidine (module M00026, partly present)]
1) 5-Phospho-alpha-D-ribose 1-diphosphate <=> 1-(5-Phospho-D-ribosyl)-ATP. 1-(5-Phospho-D-ribosyl)-ATP + Diphosphate <=> ATP + 5-Phospho-alpha-D-ribose 1-diphosphate (R01071, EC 2.4.2.17). Catalysed by ATP phosphoribosyltransferase regulatory subunit: hisZ (RWV98_08625).
2) 1-(5-Phospho-D-ribosyl)-ATP <=> Phosphoribosyl-AMP. 1-(5-Phospho-D-ribosyl)-ATP + H2O <=> Phosphoribosyl-AMP + Diphosphate (R04035, EC 3.6.1.31). Catalysed by phosphoribosyl-ATP pyrophosphohydrolase: hisE (RWV98_08660).
3) Phosphoribosyl-AMP <=> 5-(5-Phospho-D-ribosylaminoformimino)-1-(5-phosphoribosyl)-imidazole-4-carboxamide. Phosphoribosyl-AMP + H2O <=> 5-(5-Phospho-D-ribosylaminoformimino)-1-(5-phosphoribosyl)-imidazole-4-carboxamide (R04037, EC 3.5.4.19). Catalysed by phosphoribosyl-AMP cyclohydrolase: hisI (RWV98_08655).
4) 5-(5-Phospho-D-ribosylaminoformimino)-1-(5-phosphoribosyl)-imidazole-4-carboxamide <=> N-(5'-Phospho-D-1'-ribulosylformimino)-5-amino-1-(5''-phospho-D-ribosyl)-4-imidazolecarboxamide (R04640, EC 5.3.1.16). Catalysed by phosphoribosylformimino-5-aminoimidazole carboxamide ribotide isomerase: hisA (RWV98_08645).
5) N-(5'-Phospho-D-1'-ribulosylformimino)-5-amino-1-(5''-phospho-D-ribosyl)-4-imidazolecarboxamide <=> D-erythro-1-(Imidazol-4-yl)glycerol 3-phosphate. N-(5'-Phospho-D-1'-ribulosylformimino)-5-amino-1-(5''-phospho-D-ribosyl)-4-imidazolecarboxamide + L-Glutamine <=> D-erythro-1-(Imidazol-4-yl)glycerol 3-phosphate + 1-(5'-Phosphoribosyl)-5-amino-4-imidazolecarboxamide + L-Glutamate (R04558, EC 4.3.2.10). Catalysed by imidazole glycerol-phosphate synthase subunit HisF: hisF (RWV98_08650); imidazole glycerol-phosphate synthase subunit HisH: hisH (RWV98_08640).
6) D-erythro-1-(Imidazol-4-yl)glycerol 3-phosphate <=> 3-(Imidazol-4-yl)-2-oxopropyl phosphate. D-erythro-1-(Imidazol-4-yl)glycerol 3-phosphate <=> 3-(Imidazol-4-yl)-2-oxopropyl phosphate + H2O (R03457, EC 4.2.1.19). Catalysed by imidazoleglycerol-phosphate dehydratase: hisB (RWV98_08635).
7) 3-(Imidazol-4-yl)-2-oxopropyl phosphate <=> L-Histidinol phosphate. L-Histidinol phosphate + 2-Oxoglutarate <=> 3-(Imidazol-4-yl)-2-oxopropyl phosphate + L-Glutamate (R03243, EC 2.6.1.9). Catalysed by histidinol-phosphate aminotransferase: hisC (RWV98_14955).
8) L-Histidinol phosphate <=> L-Histidinol. L-Histidinol phosphate + H2O <=> L-Histidinol + Orthophosphate (R03013, EC 3.1.3.15). Catalysed by histidinol-phosphatase (PHP family): RWV98_02060.
9) L-Histidinol <=> L-Histidinal. L-Histidinol + NAD+ <=> L-Histidinal + NADH + H+ (R03012, EC 1.1.1.23). Catalysed by histidinol dehydrogenase: hisD (RWV98_08630).
10) L-Histidinal <=> L-Histidine. L-Histidinal + H2O + NAD+ <=> L-Histidine + NADH + H+ (R01163, EC 1.1.1.23). Catalysed by histidinol dehydrogenase: hisD.

[Riboflavin biosynthesis, plants and bacteria, GTP => riboflavin/FMN/FAD (module M00125, partly present)]
1) GTP <=> 2,5-Diamino-6-(5-phospho-D-ribosylamino)pyrimidin-4(3H)-one. GTP + 4 H2O <=> Formate + 2,5-Diamino-6-(5-phospho-D-ribosylamino)pyrimidin-4(3H)-one + 2 Orthophosphate (R00425, EC 3.5.4.25). Catalysed by 3,4-dihydroxy 2-butanone 4-phosphate synthase / GTP cyclohydrolase II: RWV98_08970.
2) 2,5-Diamino-6-(5-phospho-D-ribosylamino)pyrimidin-4(3H)-one <=> 5-Amino-6-(5'-phosphoribosylamino)uracil. 2,5-Diamino-6-(5-phospho-D-ribosylamino)pyrimidin-4(3H)-one + H2O <=> 5-Amino-6-(5'-phosphoribosylamino)uracil + Ammonia (R03459, EC 3.5.4.26). Catalysed by diaminohydroxyphosphoribosylaminopyrimidine deaminase / 5-amino-6-(5-phosphoribosylamino)uracil reductase: ribD (RWV98_08980).
3) 5-Amino-6-(5'-phosphoribosylamino)uracil <=> 5-Amino-6-(5'-phospho-D-ribitylamino)uracil. 5-Amino-6-(5'-phospho-D-ribitylamino)uracil + NADP+ <=> 5-Amino-6-(5'-phosphoribosylamino)uracil + NADPH + H+ (R03458, EC 1.1.1.193). Catalysed by diaminohydroxyphosphoribosylaminopyrimidine deaminase / 5-amino-6-(5-phosphoribosylamino)uracil reductase: ribD.
4) 5-Amino-6-(5'-phospho-D-ribitylamino)uracil <=> 5-Amino-6-(1-D-ribitylamino)uracil. Reaction R07280. No gene is listed for this step.
5) New starting compound: D-Ribulose 5-phosphate <=> L-3,4-Dihydroxybutan-2-one 4-phosphate. D-Ribulose 5-phosphate <=> L-3,4-Dihydroxybutan-2-one 4-phosphate + Formate (R07281, EC 4.1.99.12). Catalysed by 3,4-dihydroxy 2-butanone 4-phosphate synthase / GTP cyclohydrolase II: RWV98_08970.
6) 5-Amino-6-(1-D-ribitylamino)uracil + L-3,4-Dihydroxybutan-2-one 4-phosphate <=> 6,7-Dimethyl-8-(D-ribityl)lumazine. 5-Amino-6-(1-D-ribitylamino)uracil + L-3,4-Dihydroxybutan-2-one 4-phosphate <=> 6,7-Dimethyl-8-(D-ribityl)lumazine + 2 H2O + Orthophosphate (R04457, EC 2.5.1.78). Catalysed by 6,7-dimethyl-8-ribityllumazine synthase: ribE (RWV98_08965).
7) 6,7-Dimethyl-8-(D-ribityl)lumazine <=> Riboflavin. 2 6,7-Dimethyl-8-(D-ribityl)lumazine <=> Riboflavin + 5-Amino-6-(1-D-ribitylamino)uracil (R00066, EC 2.5.1.9). Catalysed by riboflavin synthase: RWV98_08975.
8) Riboflavin <=> FMN. ATP + Riboflavin <=> ADP + FMN (R00549, EC 2.7.1.26). Catalysed by riboflavin kinase / FMN adenylyltransferase: ribF (RWV98_03465).
9) FMN <=> FAD. ATP + FMN <=> Diphosphate + FAD (R00161, EC 2.7.7.2). Catalysed by riboflavin kinase / FMN adenylyltransferase: ribF.

[Lysine biosynthesis, DAP aminotransferase pathway, aspartate => lysine (module M00527, partly present)]
1) L-Aspartate <=> 4-Phospho-L-aspartate. ATP + L-Aspartate <=> ADP + 4-Phospho-L-aspartate (R00480, EC 2.7.2.4). Catalysed by aspartate kinase: RWV98_13310.
2) 4-Phospho-L-aspartate <=> L-Aspartate 4-semialdehyde. Reaction R02291. No gene is listed for this step.
3) L-Aspartate 4-semialdehyde <=> (2S,4S)-4-Hydroxy-2,3,4,5-tetrahydrodipicolinate. L-Aspartate 4-semialdehyde + Pyruvate <=> (2S,4S)-4-Hydroxy-2,3,4,5-tetrahydrodipicolinate + H2O (R10147, EC 4.3.3.7). Catalysed by 4-hydroxy-tetrahydrodipicolinate synthase: RWV98_07400, dapA (RWV98_09905).
4) (2S,4S)-4-Hydroxy-2,3,4,5-tetrahydrodipicolinate <=> 2,3,4,5-Tetrahydrodipicolinate. 2,3,4,5-Tetrahydrodipicolinate + NAD+ + H2O <=> (2S,4S)-4-Hydroxy-2,3,4,5-tetrahydrodipicolinate + NADH + H+ (R04198, EC 1.17.1.8). Catalysed by 4-hydroxy-tetrahydrodipicolinate reductase: dapB (RWV98_09900). Alternatively: 2,3,4,5-Tetrahydrodipicolinate + NADP+ + H2O <=> (2S,4S)-4-Hydroxy-2,3,4,5-tetrahydrodipicolinate + NADPH + H+ (R04199, EC 1.17.1.8). Catalysed by 4-hydroxy-tetrahydrodipicolinate reductase: dapB.
5) 2,3,4,5-Tetrahydrodipicolinate <=> LL-2,6-Diaminoheptanedioate. LL-2,6-Diaminoheptanedioate + 2-Oxoglutarate <=> 2,3,4,5-Tetrahydrodipicolinate + L-Glutamate + H2O (R07613, EC 2.6.1.83). Catalysed by LL-diaminopimelate aminotransferase: RWV98_13290, RWV98_13520.
6) LL-2,6-Diaminoheptanedioate <=> meso-2,6-Diaminoheptanedioate (R02735, EC 5.1.1.7). Catalysed by diaminopimelate epimerase: dapF (RWV98_13280).
7) meso-2,6-Diaminoheptanedioate <=> L-Lysine. meso-2,6-Diaminoheptanedioate <=> L-Lysine + CO2 (R00451, EC 4.1.1.20). Catalysed by diaminopimelate decarboxylase: RWV98_07970.

[Tryptophan biosynthesis, chorismate => tryptophan (module M00023, partly present)]
1) Chorismate <=> Anthranilate. Chorismate + Ammonia <=> Anthranilate + Pyruvate + H2O (R00985, EC 4.1.3.27). Catalysed by anthranilate synthase component I: RWV98_06335. Alternatively: Chorismate + L-Glutamine <=> Anthranilate + Pyruvate + L-Glutamate (R00986, EC 4.1.3.27). Catalysed by anthranilate synthase component I: RWV98_06335.
2) Anthranilate <=> N-(5-Phospho-D-ribosyl)anthranilate. N-(5-Phospho-D-ribosyl)anthranilate + Diphosphate <=> Anthranilate + 5-Phospho-alpha-D-ribose 1-diphosphate (R01073, EC 2.4.2.18). Catalysed by anthranilate phosphoribosyltransferase: trpD (RWV98_06345).
3) N-(5-Phospho-D-ribosyl)anthranilate <=> 1-(2-Carboxyphenylamino)-1-deoxy-D-ribulose 5-phosphate (R03509, EC 5.3.1.24). Catalysed by phosphoribosylanthranilate isomerase: RWV98_06355.
4) 1-(2-Carboxyphenylamino)-1-deoxy-D-ribulose 5-phosphate <=> Indoleglycerol phosphate. 1-(2-Carboxyphenylamino)-1-deoxy-D-ribulose 5-phosphate <=> Indoleglycerol phosphate + CO2 + H2O (R03508, EC 4.1.1.48). Catalysed by indole-3-glycerol phosphate synthase: trpC (RWV98_06350).
5) Indoleglycerol phosphate <=> L-Tryptophan. L-Serine + Indoleglycerol phosphate <=> L-Tryptophan + D-Glyceraldehyde 3-phosphate + H2O (R02722, EC 4.2.1.20). Catalysed by tryptophan synthase alpha chain: trpA (RWV98_06365); tryptophan synthase beta chain: trpB (RWV98_06360); tryptophan synthase beta chain: RWV98_16825.

[Heme biosynthesis, plants and bacteria, glutamate => heme (module M00121, partly present)]
1) L-Glutamate <=> L-Glutamyl-tRNA(Glu). tRNA(Glu) + L-Glutamate + ATP <=> L-Glutamyl-tRNA(Glu) + Diphosphate + AMP (R05578, EC 6.1.1.17). Catalysed by glutamyl-tRNA synthetase: gluQRS (RWV98_06245).
2) L-Glutamyl-tRNA(Glu) <=> (S)-4-Amino-5-oxopentanoate. L-Glutamyl-tRNA(Glu) + NADPH + H+ <=> (S)-4-Amino-5-oxopentanoate + tRNA(Glu) + NADP+ (R04109, EC 1.2.1.70). Catalysed by glutamyl-tRNA reductase: RWV98_07570.
3) (S)-4-Amino-5-oxopentanoate <=> 5-Aminolevulinate. 5-Aminolevulinate <=> (S)-4-Amino-5-oxopentanoate (R02272, EC 5.4.3.8). Catalysed by glutamate-1-semialdehyde 2,1-aminomutase: RWV98_04275, hemL (RWV98_07605), RWV98_10405, RWV98_15370, RWV98_16975.
4) 5-Aminolevulinate <=> Porphobilinogen. 2 5-Aminolevulinate <=> Porphobilinogen + 2 H2O (R00036, EC 4.2.1.24). Catalysed by porphobilinogen synthase: hemB (RWV98_07600).
5) Porphobilinogen <=> Hydroxymethylbilane. 4 Porphobilinogen + H2O <=> Hydroxymethylbilane + 4 Ammonia (R00084, EC 2.5.1.61). Catalysed by hydroxymethylbilane synthase: hemC (RWV98_07590).
6) Hydroxymethylbilane <=> Uroporphyrinogen III. Hydroxymethylbilane <=> Uroporphyrinogen III + H2O (R03165, EC 4.2.1.75). Catalysed by uroporphyrinogen III methyltransferase / synthase: cobA (RWV98_07595).
7) Uroporphyrinogen III <=> Coproporphyrinogen III. Reaction R03197. No gene is listed for this step.
8) Coproporphyrinogen III <=> Protoporphyrinogen IX. Reaction R03220 or R06895. No gene is listed for this step.
9) Protoporphyrinogen IX => Protoporphyrin. Reaction R03222 or R09489 or R12605. No gene is listed for this step.
10) Protoporphyrin <=> Heme. Reaction R00310. No gene is listed for this step.

[C5 isoprenoid biosynthesis, non-mevalonate pathway (module M00096, partly present)]
1) D-Glyceraldehyde 3-phosphate + Pyruvate <=> 1-Deoxy-D-xylulose 5-phosphate. Pyruvate + D-Glyceraldehyde 3-phosphate <=> 1-Deoxy-D-xylulose 5-phosphate + CO2 (R05636, EC 2.2.1.7). Catalysed by 1-deoxy-D-xylulose-5-phosphate synthase: dxs (RWV98_10250).
2) 1-Deoxy-D-xylulose 5-phosphate <=> 2-C-Methyl-D-erythritol 4-phosphate. Reaction R05688. No gene is listed for this step.
3) 2-C-Methyl-D-erythritol 4-phosphate <=> 4-(Cytidine 5'-diphospho)-2-C-methyl-D-erythritol. 2-C-Methyl-D-erythritol 4-phosphate + CTP <=> 4-(Cytidine 5'-diphospho)-2-C-methyl-D-erythritol + Diphosphate (R05633, EC 2.7.7.60). Catalysed by 2-C-methyl-D-erythritol 4-phosphate cytidylyltransferase: ispD (RWV98_03920).
4) 4-(Cytidine 5'-diphospho)-2-C-methyl-D-erythritol <=> 2-Phospho-4-(cytidine 5'-diphospho)-2-C-methyl-D-erythritol. 4-(Cytidine 5'-diphospho)-2-C-methyl-D-erythritol + ATP <=> 2-Phospho-4-(cytidine 5'-diphospho)-2-C-methyl-D-erythritol + ADP (R05634, EC 2.7.1.148). Catalysed by 4-diphosphocytidyl-2-C-methyl-D-erythritol kinase: ispE (RWV98_02065).
5) 2-Phospho-4-(cytidine 5'-diphospho)-2-C-methyl-D-erythritol <=> 2-C-Methyl-D-erythritol 2,4-cyclodiphosphate. 2-Phospho-4-(cytidine 5'-diphospho)-2-C-methyl-D-erythritol <=> 2-C-Methyl-D-erythritol 2,4-cyclodiphosphate + CMP (R05637, EC 4.6.1.12). Catalysed by 2-C-methyl-D-erythritol 2,4-cyclodiphosphate synthase: ispF (RWV98_03925).
6) 2-C-Methyl-D-erythritol 2,4-cyclodiphosphate <=> 1-Hydroxy-2-methyl-2-butenyl 4-diphosphate. 2-C-Methyl-D-erythritol 2,4-cyclodiphosphate + 2 Reduced ferredoxin <=> 1-Hydroxy-2-methyl-2-butenyl 4-diphosphate + H2O + 2 Oxidized ferredoxin (R08689, EC 1.17.7.1). Catalysed by (E)-4-hydroxy-3-methylbut-2-enyl-diphosphate synthase: ispG (RWV98_08615). Alternatively: 1-Hydroxy-2-methyl-2-butenyl 4-diphosphate + H2O + Oxidized flavodoxin <=> 2-C-Methyl-D-erythritol 2,4-cyclodiphosphate + Reduced flavodoxin (R10859, EC 1.17.7.3). Catalysed by (E)-4-hydroxy-3-methylbut-2-enyl-diphosphate synthase: ispG.
7) 1-Hydroxy-2-methyl-2-butenyl 4-diphosphate <=> Isopentenyl diphosphate. Reaction R05884. No gene is listed for this step.
8) Isopentenyl diphosphate <=> Dimethylallyl diphosphate. Reaction R01123. No gene is listed for this step.

[Shikimate pathway, phosphoenolpyruvate + erythrose-4P => chorismate (module M00022, partly present)]
1) Phosphoenolpyruvate + D-Erythrose 4-phosphate <=> 2-Dehydro-3-deoxy-D-arabino-heptonate 7-phosphate. Phosphoenolpyruvate + D-Erythrose 4-phosphate + H2O <=> 2-Dehydro-3-deoxy-D-arabino-heptonate 7-phosphate + Orthophosphate (R01826, EC 2.5.1.54). Catalysed by 3-deoxy-7-phosphoheptulonate synthase: aroF (RWV98_02195), aroF (RWV98_10670).
2) 2-Dehydro-3-deoxy-D-arabino-heptonate 7-phosphate <=> 3-Dehydroquinate. 2-Dehydro-3-deoxy-D-arabino-heptonate 7-phosphate <=> 3-Dehydroquinate + Orthophosphate (R03083, EC 4.2.3.4). Catalysed by 3-dehydroquinate synthase: aroB (RWV98_10675).
3) 3-Dehydroquinate <=> 3-Dehydroshikimate. 3-Dehydroquinate <=> 3-Dehydroshikimate + H2O (R03084, EC 4.2.1.10). Catalysed by 3-dehydroquinate dehydratase I: RWV98_11900; 3-dehydroquinate dehydratase II: aroQ (RWV98_04690).
4) 3-Dehydroshikimate <=> Shikimate. Reaction R02413. No gene is listed for this step.
5) Shikimate <=> Shikimate 3-phosphate. Reaction R02412. No gene is listed for this step.
6) Shikimate 3-phosphate <=> 5-O-(1-Carboxyvinyl)-3-phosphoshikimate. Phosphoenolpyruvate + Shikimate 3-phosphate <=> Orthophosphate + 5-O-(1-Carboxyvinyl)-3-phosphoshikimate (R03460, EC 2.5.1.19). Catalysed by 3-phosphoshikimate 1-carboxyvinyltransferase: aroA (RWV98_10690).
7) 5-O-(1-Carboxyvinyl)-3-phosphoshikimate <=> Chorismate. 5-O-(1-Carboxyvinyl)-3-phosphoshikimate <=> Chorismate + Orthophosphate (R01714, EC 4.2.3.5). Catalysed by chorismate synthase: aroC (RWV98_10680).

[Threonine biosynthesis, aspartate => homoserine => threonine (module M00018, partly present)]
1) L-Aspartate <=> 4-Phospho-L-aspartate. Reaction R00480 (RWV98_13310), as in step 1 of module M00527.
2) 4-Phospho-L-aspartate <=> L-Aspartate 4-semialdehyde. Reaction R02291. No gene is listed for this step.
3) L-Aspartate 4-semialdehyde <=> L-Homoserine. L-Homoserine + NAD+ <=> L-Aspartate 4-semialdehyde + NADH + H+ (R01773, EC 1.1.1.3). Catalysed by homoserine dehydrogenase: RWV98_13320. Alternatively: L-Homoserine + NADP+ <=> L-Aspartate 4-semialdehyde + NADPH + H+ (R01775, EC 1.1.1.3). Catalysed by homoserine dehydrogenase: RWV98_13320.
4) L-Homoserine <=> O-Phospho-L-homoserine. ATP + L-Homoserine <=> ADP + O-Phospho-L-homoserine (R01771, EC 2.7.1.39). Catalysed by homoserine kinase: thrB (RWV98_13315).
5) O-Phospho-L-homoserine <=> L-Threonine. O-Phospho-L-homoserine + H2O <=> L-Threonine + Orthophosphate (R01466, EC 4.2.3.1). Catalysed by threonine synthase: thrC (RWV98_13625).

[Ornithine-ammonia cycle (module M00978, partly present)]
1) Ammonia <=> L-Glutamine. ATP + L-Glutamate + Ammonia <=> ADP + Orthophosphate + L-Glutamine (R00253, EC 6.3.1.2). Catalysed by glutamine synthetase: RWV98_13250, RWV98_13270.
2) L-Glutamine <=> Carbamoyl phosphate. 2 ATP + L-Glutamine + HCO3- + H2O <=> 2 ADP + Orthophosphate + L-Glutamate + Carbamoyl phosphate (R00575, EC 6.3.5.5). Catalysed by carbamoyl-phosphate synthase large subunit: carB (RWV98_01200); carbamoyl-phosphate synthase small subunit: RWV98_01195.
3) Carbamoyl phosphate <=> L-Citrulline. Carbamoyl phosphate + L-Ornithine <=> Orthophosphate + L-Citrulline (R01398, EC 2.1.3.3). Catalysed by ornithine carbamoyltransferase: argF (RWV98_07750).
4) L-Citrulline <=> N-(L-Arginino)succinate. ATP + L-Citrulline + L-Aspartate <=> AMP + Diphosphate + N-(L-Arginino)succinate (R01954, EC 6.3.4.5). Catalysed by argininosuccinate synthase: RWV98_07720.
5) N-(L-Arginino)succinate <=> L-Arginine. N-(L-Arginino)succinate <=> Fumarate + L-Arginine (R01086, EC 4.3.2.1). Catalysed by argininosuccinate lyase: argH (RWV98_07725).
6) L-Arginine <=> CO2 + Ammonia. Reaction R13308. No gene is listed for this step.

[Trehalose biosynthesis, D-glucose-1P => trehalose (module M00565, partly present)]
1) D-Glucose 1-phosphate <=> ADP-glucose. ATP + D-Glucose 1-phosphate <=> Diphosphate + ADP-glucose (R00948, EC 2.7.7.27). Catalysed by glucose-1-phosphate adenylyltransferase: RWV98_01775, glgD (RWV98_01780).
2) ADP-glucose <=> Amylose. ADP-glucose + Amylose <=> ADP + Amylose (R02421, EC 2.4.1.21). Catalysed by starch synthase: glgA (RWV98_01785).
3) Amylose <=> Starch (R02110, EC 2.4.1.18). Catalysed by 1,4-alpha-glucan branching enzyme: glgB (RWV98_01770), glgB (RWV98_04920).
4) Starch <=> Maltodextrin. Starch + n H2O <=> (n+1) Maltodextrin (R11261, EC 3.2.1.68). Catalysed by isoamylase: RWV98_16330.
5) Maltodextrin <=> 1-alpha-D-[(1->4)-alpha-D-Glucosyl](n-1)-alpha-D-glucopyranoside. Reaction R01824. No gene is listed for this step.
6) 1-alpha-D-[(1->4)-alpha-D-Glucosyl](n-1)-alpha-D-glucopyranoside <=> alpha,alpha-Trehalose. Reaction R11256. No gene is listed for this step.

[Phenylalanine biosynthesis, chorismate => phenylpyruvate => phenylalanine (module M00024, partly present)]
1) Chorismate <=> Prephenate (R01715, EC 5.4.99.5). Catalysed by chorismate mutase: RWV98_13325; chorismate mutase / prephenate dehydratase: pheA (RWV98_10685).
2) Prephenate <=> Phenylpyruvate. Prephenate <=> Phenylpyruvate + H2O + CO2 (R01373, EC 4.2.1.51). Catalysed by chorismate mutase / prephenate dehydratase: pheA.
3) Phenylpyruvate <=> L-Phenylalanine. L-Phenylalanine + 2-Oxoglutarate <=> Phenylpyruvate + L-Glutamate (R00694, EC 2.6.1.1, 2.6.1.9). Catalysed by aspartate aminotransferase: RWV98_03725; histidinol-phosphate aminotransferase: hisC; aspartate aminotransferase: RWV98_06490.

[C10-C20 isoprenoid biosynthesis, bacteria (module M00364, partly present)]
1) Dimethylallyl diphosphate + Isopentenyl diphosphate <=> Geranyl diphosphate. Dimethylallyl diphosphate + Isopentenyl diphosphate <=> Diphosphate + Geranyl diphosphate (R01658, EC 2.5.1.1). Catalysed by geranylgeranyl diphosphate synthase, type II: RWV98_10540.
2) Geranyl diphosphate + Isopentenyl diphosphate <=> trans,trans-Farnesyl diphosphate. Geranyl diphosphate + Isopentenyl diphosphate <=> Diphosphate + trans,trans-Farnesyl diphosphate (R02003, EC 2.5.1.10). Catalysed by geranylgeranyl diphosphate synthase, type II: RWV98_10540.
3) trans,trans-Farnesyl diphosphate + Isopentenyl diphosphate <=> Geranylgeranyl diphosphate. trans,trans-Farnesyl diphosphate + Isopentenyl diphosphate <=> Diphosphate + Geranylgeranyl diphosphate (R02061, EC 2.5.1.29). Catalysed by geranylgeranyl diphosphate synthase, type II: RWV98_10540.

[Further reactions]
* Acetyl-CoA <=> Acetoacetyl-CoA. 2 Acetyl-CoA <=> CoA + Acetoacetyl-CoA (R00238, EC 2.3.1.9). Catalysed by acetyl-CoA C-acetyltransferase: RWV98_06140.
* (R)-5-Phosphomevalonate <=> trans-Anhydromevalonate 5-phosphate. (R)-5-Phosphomevalonate <=> trans-Anhydromevalonate 5-phosphate + H2O (R12894, EC 4.2.1.182). Catalysed by phosphomecalonate degydratase small subunit: RWV98_01370, RWV98_05425; phosphomecalonate degydratase large subunit: RWV98_05430.
* 2-Phosphoglycolate <=> Glycolate. 2-Phosphoglycolate + H2O <=> Glycolate + Orthophosphate (R01334, EC 3.1.3.18). Catalysed by phosphoglycolate phosphatase: RWV98_13545, RWV98_14140.
* Glycine <=> L-Serine. 5,10-Methylenetetrahydrofolate + Glycine + H2O <=> Tetrahydrofolate + L-Serine (R00945, EC 2.1.2.1). Catalysed by glycine hydroxymethyltransferase: glyA (RWV98_11020).
* Hydroxypyruvate <=> D-Glycerate. D-Glycerate + NAD+ <=> Hydroxypyruvate + NADH + H+ (R01388, EC 1.1.1.29). Catalysed by glycerate dehydrogenase: RWV98_12545.
* Glycine <=> Ammonia. Glycine + Tetrahydrofolate + NAD+ <=> 5,10-Methylenetetrahydrofolate + Ammonia + CO2 + NADH + H+ (R01221, EC 1.4.1.27). Catalysed by dihydrolipoyl dehydrogenase: lpdA (RWV98_10340).
* 2-epi-5-epi-Valiolone 7-phosphate <=> 5-epi-Valiolone 7-phosphate (R11081, EC 5.1.3.35). Catalysed by 2-epi-5-epi-valiolone 7-phosphate 2-epimerase: RWV98_05130, RWV98_11890, RWV98_19295.
* D-Fructose 6-phosphate <=> D-Mannose 6-phosphate. D-Mannose 6-phosphate <=> D-Fructose 6-phosphate (R00772, EC 5.3.1.8). Catalysed by mannose-6-phosphate isomerase: RWV98_04305.
* Uroporphyrinogen III <=> Precorrin 2. 2 S-Adenosyl-L-methionine + Uroporphyrinogen III <=> 2 S-Adenosyl-L-homocysteine + Precorrin 2 (R03194, EC 2.1.1.107). Catalysed by uroporphyrinogen III methyltransferase / synthase: cobA.
* Anthraniloyl-CoA <=> 2-Methylquinolin-4-ol. Anthraniloyl-CoA + 2 Malonyl-CoA <=> 2-Methylquinolin-4-ol + 3 CO2 + 3 CoA (R12049, EC 2.3.1.-). Catalysed by acyl carrier protein: acpP (RWV98_03820).
* Indoleglycerol phosphate <=> Indole. Indoleglycerol phosphate <=> Indole + D-Glyceraldehyde 3-phosphate (R02340, EC 4.2.1.20). Catalysed by tryptophan synthase alpha chain: trpA; tryptophan synthase beta chain: trpB; tryptophan synthase beta chain: RWV98_16825.
* L-Methionine <=> S-Adenosyl-L-methionine. Orthophosphate + Diphosphate + S-Adenosyl-L-methionine <=> ATP + L-Methionine + H2O (R00177, EC 2.5.1.6). Catalysed by S-adenosylmethionine synthetase: RWV98_07045, metK (RWV98_15050).
* Acetyl-CoA + Oxaloacetate <=> Citrate. Citrate + CoA <=> Acetyl-CoA + H2O + Oxaloacetate (R00351, EC 2.3.3.5). Catalysed by 2-methylcitrate synthase: RWV98_01010, RWV98_08915.
* Citrate <=> cis-Aconitate. Citrate <=> cis-Aconitate + H2O (R01325, EC 4.2.1.3). Catalysed by aconitate hydratase A / 2-methylisocitrate dehydratase: RWV98_10930.
